Oxford Tomato Core Model (corihart/Thesis_code), a genome-scale metabolic model of an organism or community that the file does not name: subsystems with one or two reactions

phosphatidylcholine biosynthesis IV
1. RXN-5642:NIL, EC 2.1.1.103
   0.88 CPD-406 + S-ADENOSYLMETHIONINE + 0.12 CPD-406 => ADENOSYL-HOMO-CYS + 0.12 CPD-5441 + 0.88 CPD-5441  (c_00)
2. RXN-5642:NIL, EC 2.1.1.103
   0.88 CPD-406 + S-ADENOSYLMETHIONINE + 0.12 CPD-406 => ADENOSYL-HOMO-CYS + 0.12 CPD-5441 + 0.88 CPD-5441  (c_12)

mevalonate pathway
1. ACETYL-COA-ACETYLTRANSFER-RXN:Acetyl-CoA C-acetyltransferase, EC 2.3.1.9
   ACETOACETYL-COA + CO-A => 2 ACETYL-COA  (x_00)
2. ACETYL-COA-ACETYLTRANSFER-RXN:Acetyl-CoA C-acetyltransferase, EC 2.3.1.9
   ACETOACETYL-COA + CO-A => 2 ACETYL-COA  (x_12)

glycine biosynthesis III
1. ALANINE--GLYOXYLATE-AMINOTRANSFERASE-RXN:Alanine--glyoxylate aminotransferase, EC 2.6.1.44
   L-ALPHA-ALANINE + GLYOX => PYRUVATE + GLY  (x_00)
2. ALANINE--GLYOXYLATE-AMINOTRANSFERASE-RXN:Alanine--glyoxylate aminotransferase, EC 2.6.1.44
   L-ALPHA-ALANINE + GLYOX => PYRUVATE + GLY  (x_12)

fructan degradation
1. RXN-1841:NIL, EC 3.2.1.80
   FRUCTAN + H2O => FRU  (v_00)
2. RXN-1841:NIL, EC 3.2.1.80
   FRUCTAN + H2O => FRU  (v_12)

less_thanigreater_thanmyoless_than/igreater_than-inositol biosynthesis
1. MYO-INOSITOL-1OR-4-MONOPHOSPHATASE-RXN:Myo-inositol-1(or 4)-monophosphatase, EC 3.1.3.25
   0.3 H+ + H2O + 1-L-MYO-INOSITOL-1-P => 0.7 Pi + 0.3 aPi + MYO-INOSITOL  (c_00)
2. MYO-INOSITOL-1OR-4-MONOPHOSPHATASE-RXN:Myo-inositol-1(or 4)-monophosphatase, EC 3.1.3.25
   1-L-MYO-INOSITOL-1-P + 0.3 H+ + H2O => MYO-INOSITOL + 0.7 Pi + 0.3 aPi  (c_12)

urea degradation II
1. UREASE-RXN:Urease, EC 3.5.1.5
   UREA + H2O + 2 H+ => 2 AMMONIUM + CARBON-DIOXIDE  (c_00)
2. UREASE-RXN:Urease, EC 3.5.1.5
   UREA + H2O + 2 H+ => 2 AMMONIUM + CARBON-DIOXIDE  (c_12)

hypoglycin biosynthesis
1. THREDEHYD-RXN:Threonine dehydratase, EC 4.3.1.19
   THR => AMMONIUM + 2-OXOBUTANOATE  (p_00)
2. THREDEHYD-RXN:Threonine dehydratase, EC 4.3.1.19
   THR => AMMONIUM + 2-OXOBUTANOATE  (p_12)

urea cycle
1. RXN-13202:carbamoyl-phosphate synthetase I, EC 6.3.4.16
   0.2 aATP + AMMONIUM + 1.8 ATP + H2O + CARBON-DIOXIDE => Pi + CARBAMOYL-P + 2.8 H+ + 0.4 aADP + 1.6 ADP  (p_00)
2. RXN-13202:carbamoyl-phosphate synthetase I, EC 6.3.4.16
   0.2 aATP + AMMONIUM + 1.8 ATP + H2O + CARBON-DIOXIDE => Pi + CARBAMOYL-P + 2.8 H+ + 0.4 aADP + 1.6 ADP  (p_12)

tyrosine biosynthesis II
1. RXN-5682:NIL, EC 1.3.1.43
   NADP + CPD-659 => CARBON-DIOXIDE + TYR + NADPH  (p_00)
2. RXN-5682:NIL, EC 1.3.1.43
   CPD-659 + NADP => TYR + CARBON-DIOXIDE + NADPH  (p_12)

proline degradation II
1. PYRROLINECARBDEHYDROG-RXN:NIL, EC 1.2.1.88
   NADP + 2 H2O + L-DELTA-PYRROLINE_5-CARBOXYLATE => NADPH + H+ + GLT  (m_00)
2. PYRROLINECARBDEHYDROG-RXN:NIL, EC 1.2.1.88
   NADP + 2 H2O + L-DELTA-PYRROLINE_5-CARBOXYLATE => NADPH + H+ + GLT  (m_12)

less_thanigreater_thanSless_than/igreater_than-adenosyl-L-methionine cycle
1. ADENOSYLHOMOCYSTEINASE-RXN:Adenosylhomocysteinase, EC 3.3.1.1
   ADENOSYL-HOMO-CYS + H2O => ADENOSINE + HOMO-CYS  (c_00)
2. ADENOSYLHOMOCYSTEINASE-RXN:Adenosylhomocysteinase, EC 3.3.1.1
   ADENOSYL-HOMO-CYS + H2O => ADENOSINE + HOMO-CYS  (c_12)

2'-deoxymugineic acid phytosiderophore biosynthesis
1. S-ADENMETSYN-RXN:Methionine adenosyltransferase, EC 2.5.1.6
   H2O + MET + 0.65 ATP + 0.35 aATP => 0.7 H+ + 0.65 PPI + 0.3 aPi + 0.7 Pi + 0.35 aPPI + S-ADENOSYLMETHIONINE  (c_00)
2. S-ADENMETSYN-RXN:Methionine adenosyltransferase, EC 2.5.1.6
   H2O + MET + 0.65 ATP + 0.35 aATP => 0.7 H+ + 0.65 PPI + 0.3 aPi + 0.7 Pi + 0.35 aPPI + S-ADENOSYLMETHIONINE  (c_12)

L-cysteine degradation II
1. LCYSDESULF-RXN:NIL, EC 4.4.1.1
   H2O + CYS => AMMONIUM + PYRUVATE + HS + H+  (c_00)
2. LCYSDESULF-RXN:NIL, EC 4.4.1.1
   H2O + CYS => AMMONIUM + PYRUVATE + HS + H+  (c_12)

superpathway of glyoxylate cycle
1. PEPCARBOXYKIN-RXN:Phosphoenolpyruvate carboxykinase (ATP), EC 4.1.1.49
   0.65 ATP + 0.35 aATP + OXALACETIC_ACID + 0.15 H+ => PHOSPHO-ENOL-PYRUVATE + 0.5 ADP + CARBON-DIOXIDE + 0.5 aADP  (c_00)
2. PEPCARBOXYKIN-RXN:Phosphoenolpyruvate carboxykinase (ATP), EC 4.1.1.49
   0.65 ATP + 0.35 aATP + OXALACETIC_ACID + 0.15 H+ => PHOSPHO-ENOL-PYRUVATE + 0.5 ADP + CARBON-DIOXIDE + 0.5 aADP  (c_12)

cellulose biosynthesis
1. CELLULOSE-SYNTHASE-UDP-FORMING-RXN:Cellulose synthase (UDP-forming), EC 2.4.1.12
   UDP_GLUCOSE => 0.5 UDP + CELLULOSE + 0.5 aUDP + 0.5 H+  (c_00)
2. CELLULOSE-SYNTHASE-UDP-FORMING-RXN:Cellulose synthase (UDP-forming), EC 2.4.1.12
   UDP_GLUCOSE => 0.5 UDP + CELLULOSE + 0.5 aUDP + 0.5 H+  (c_12)

sulfate activation for sulfonation
1. SULFATE-ADENYLYLTRANS-RXN:Sulfate adenylyltransferase, EC 2.7.7.4
   SULFATE + 0.9 ATP + 0.1 aATP + 0.45 H+ => APS + 0.45 bPPI + 0.55 PPI  (p_00)
2. SULFATE-ADENYLYLTRANS-RXN:Sulfate adenylyltransferase, EC 2.7.7.4
   SULFATE + 0.9 ATP + 0.1 aATP + 0.45 H+ => APS + 0.45 bPPI + 0.55 PPI  (p_12)

nitrate reduction II (assimilatory)
1. NITRATE-REDUCTASE-NADH-RXN:NIL, EC 1.7.1.1
   H+ + NADH + NITRATE => NITRITE + NAD + H2O  (c_00)
2. NITRATE-REDUCTASE-NADH-RXN:NIL, EC 1.7.1.1
   H+ + NADH + NITRATE => NITRITE + NAD + H2O  (c_12)

glutathione redox reactions I
1. GLUTATHIONE-PEROXIDASE-RXN:NIL, EC 1.11.1.9
   HYDROGEN-PEROXIDE + 2 GLUTATHIONE => 0.09 H+ + 2 H2O + 0.09 OXIDIZED-GLUTATHIONE + 0.91 OXIDIZED-GLUTATHIONE  (p_00)
2. GLUTATHIONE-PEROXIDASE-RXN:NIL, EC 1.11.1.9
   HYDROGEN-PEROXIDE + 2 GLUTATHIONE => 0.09 H+ + 2 H2O + 0.09 OXIDIZED-GLUTATHIONE + 0.91 OXIDIZED-GLUTATHIONE  (p_12)

asparagine degradation I
1. ASPARAGHYD-RXN:Asparaginase, EC 3.5.1.1
   ASN + H2O => L-ASPARTATE + AMMONIUM  (c_00)
2. ASPARAGHYD-RXN:Asparaginase, EC 3.5.1.1
   ASN + H2O => L-ASPARTATE + AMMONIUM  (c_12)

Choline biosynthesis
1. 2.1.1.103-RXN
   S-ADENOSYLMETHIONINE + 0.13 PHOSPHORYL-ETHANOLAMINE + 0.87 PHOSPHORYL-ETHANOLAMINE => 0.12 CPD-406 + 0.01 H+ + ADENOSYL-HOMO-CYS + 0.88 CPD-406  (c_00)
2. 2.1.1.103-RXN
   0.13 PHOSPHORYL-ETHANOLAMINE + 0.87 PHOSPHORYL-ETHANOLAMINE + S-ADENOSYLMETHIONINE => 0.12 CPD-406 + 0.01 H+ + ADENOSYL-HOMO-CYS + 0.88 CPD-406  (c_12)

GDP-glucose biosynthesis
1. 2.7.7.34-RXN:Glucose-1-phosphate guanylyltransferase
   0.35 aGTP + 0.65 GTP + H+ + GLC-1-P => GDP-D-GLUCOSE + 0.65 PPI + 0.35 aPPI  (c_00)
2. 2.7.7.34-RXN:Glucose-1-phosphate guanylyltransferase
   0.35 aGTP + 0.65 GTP + H+ + GLC-1-P => GDP-D-GLUCOSE + 0.65 PPI + 0.35 aPPI  (c_12)

UDP-D-xylose biosynthesis
1. UDP-GLUCURONATE-DECARBOXYLASE-RXN:NIL, EC 4.1.1.35
   H+ + UDP-GLUCURONATE => UDP-D-XYLOSE + CARBON-DIOXIDE  (c_00)
2. UDP-GLUCURONATE-DECARBOXYLASE-RXN:NIL, EC 4.1.1.35
   UDP-GLUCURONATE + H+ => UDP-D-XYLOSE + CARBON-DIOXIDE  (c_12)

PC biosynthesis
1. 2.7.7.15-RXN_m
   0.34 H+ + 0.79 CTP + 0.21 CTP + PHOSPHORYL-CHOLINE <=> CDP-CHOLINE + 0.55 PPI + 0.45 PPI  (m_00)
2. 2.7.7.15-RXN_m
   0.34 H+ + 0.79 CTP + 0.21 CTP + PHOSPHORYL-CHOLINE <=> CDP-CHOLINE + 0.55 PPI + 0.45 PPI  (m_12)

PE biosynthesis
1. 2.7.7.14-RXN
   2.3 H+ + 0.96 PHOSPHORYL-ETHANOLAMINE + 0.04 PHOSPHORYL-ETHANOLAMINE + 0.21 CTP + 0.79 CTP => 0.55 PPI + CDP-ETHANOLAMINE + 0.45 PPI  (m_00)
2. 2.7.7.14-RXN
   0.96 PHOSPHORYL-ETHANOLAMINE + 0.04 PHOSPHORYL-ETHANOLAMINE + 2.3 H+ + 0.21 CTP + 0.79 CTP => CDP-ETHANOLAMINE + 0.55 PPI + 0.45 PPI  (m_12)

mevalonate degradation
1. HYDROXYMETHYLGLUTARYL-COA-LYASE-RXN:Hydroxymethylglutaryl-CoA lyase, EC 4.1.3.4
   3-HYDROXY-3-METHYL-GLUTARYL-COA => 3-KETOBUTYRATE + ACETYL-COA  (m_00)
2. HYDROXYMETHYLGLUTARYL-COA-LYASE-RXN:Hydroxymethylglutaryl-CoA lyase, EC 4.1.3.4
   3-HYDROXY-3-METHYL-GLUTARYL-COA => 3-KETOBUTYRATE + ACETYL-COA  (m_12)

glutamate degradation IV
1. RXN-6902:NIL, EC 2.6.1.19
   PYRUVATE + 4-AMINO-BUTYRATE => L-ALPHA-ALANINE + SUCC-S-ALD  (m_00)
2. RXN-6902:NIL, EC 2.6.1.19
   PYRUVATE + 4-AMINO-BUTYRATE => L-ALPHA-ALANINE + SUCC-S-ALD  (m_12)

glycine biosynthesis IV
1. THREONINE-ALDOLASE-RXN:Threonine aldolase, EC 4.1.2.5
   THR => GLY + ACETALD  (c_00)
2. THREONINE-ALDOLASE-RXN:Threonine aldolase, EC 4.1.2.5
   THR => GLY + ACETALD  (c_12)

threonine biosynthesis from homoserine
1. THRESYN-RXN:Threonine synthase, EC 4.2.3.1
   H2O + O-PHOSPHO-L-HOMOSERINE => THR + Pi  (p_00)
2. THRESYN-RXN:Threonine synthase, EC 4.2.3.1
   O-PHOSPHO-L-HOMOSERINE + H2O => THR + Pi  (p_12)

sucrose degradation I
1. FRUCTOKINASE-RXN:Fructokinase, EC 2.7.1.4
   0.65 ATP + 0.35 aATP + FRU => 0.5 aADP + 0.5 ADP + FRUCTOSE-6P + 0.85 H+  (c_00)
2. FRUCTOKINASE-RXN:Fructokinase, EC 2.7.1.4
   0.65 ATP + 0.35 aATP + FRU => 0.5 aADP + 0.5 ADP + FRUCTOSE-6P + 0.85 H+  (c_12)

galactose degradation II
1. UGD-RXN:NIL, EC 1.1.1.22
   H2O + UDP_GLUCOSE + 2 NAD => UDP-GLUCURONATE + 2 NADH + 3 H+  (c_00)
2. UGD-RXN:NIL, EC 1.1.1.22
   H2O + UDP_GLUCOSE + 2 NAD => UDP-GLUCURONATE + 2 NADH + 3 H+  (c_12)

glutamate dependent acid resistance
1. GLUTDECARBOX-RXN:Glutamate decarboxylase, EC 4.1.1.15
   GLT + H+ => CARBON-DIOXIDE + 4-AMINO-BUTYRATE  (c_00)
2. GLUTDECARBOX-RXN:Glutamate decarboxylase, EC 4.1.1.15
   GLT + H+ => CARBON-DIOXIDE + 4-AMINO-BUTYRATE  (c_12)

citrulline degradation
1. CARBAMATE-KINASE-RXN:Carbamate kinase, EC 2.7.2.2
   0.9 ATP + AMMONIUM + 0.1 aATP + CARBON-DIOXIDE <=> CARBAMOYL-P + 0.2 aADP + 1.9 H+ + 0.8 ADP  (p_00)
2. CARBAMATE-KINASE-RXN:Carbamate kinase, EC 2.7.2.2
   0.9 ATP + AMMONIUM + 0.1 aATP + CARBON-DIOXIDE <=> CARBAMOYL-P + 0.2 aADP + 1.9 H+ + 0.8 ADP  (p_12)

inosine-5'-phosphate biosynthesis II
1. AIRCARBOXY-RXN:Phosphoribosylaminoimidazole carboxylase, EC 4.1.1.21
   0.54 5-PHOSPHORIBOSYL-5-AMINOIMIDAZOLE + 0.46 5-PHOSPHORIBOSYL-5-AMINOIMIDAZOLE + HCO3 => 0.34 H+ + 0.88 PHOSPHORIBOSYL-CARBOXY-AMINOIMIDAZOLE + H2O + 0.12 aPHOSPHORIBOSYL-CARBOXY-AMINOIMIDAZOLE  (p_00)
2. AIRCARBOXY-RXN:Phosphoribosylaminoimidazole carboxylase, EC 4.1.1.21
   0.54 5-PHOSPHORIBOSYL-5-AMINOIMIDAZOLE + 0.46 5-PHOSPHORIBOSYL-5-AMINOIMIDAZOLE + HCO3 => 0.88 PHOSPHORIBOSYL-CARBOXY-AMINOIMIDAZOLE + 0.12 aPHOSPHORIBOSYL-CARBOXY-AMINOIMIDAZOLE + 0.34 H+ + H2O  (p_12)

asparagine biosynthesis II
1. ASNSYNA-RXN:Aspartate--ammonia ligase, EC 6.3.1.1
   0.35 aATP + L-ASPARTATE + 0.65 ATP + AMMONIUM => AMP + 0.35 aPPI + H+ + ASN + 0.65 PPI  (c_00)
2. ASNSYNA-RXN:Aspartate--ammonia ligase, EC 6.3.1.1
   0.35 aATP + L-ASPARTATE + 0.65 ATP + AMMONIUM => AMP + 0.35 aPPI + H+ + ASN + 0.65 PPI  (c_12)

proline biosynthesis
1. GLUTSEMIALDEHYDROG-RXN, EC 1.2.1.41
   NADPH + 2.21 H+ + 0.09 aL-GLUTAMATE-5-P_c + 0.91 L-GLUTAMATE-5-P => 0.7 Pi + NADP + 0.3 aPi + L-GLUTAMATE-GAMMA-SEMIALDEHYDE_c  (c_00)
2. GLUTSEMIALDEHYDROG-RXN, EC 1.2.1.41
   0.09 aL-GLUTAMATE-5-P_c + 0.91 L-GLUTAMATE-5-P + NADPH + 2.21 H+ => L-GLUTAMATE-GAMMA-SEMIALDEHYDE_c + 0.7 Pi + NADP + 0.3 aPi  (c_12)

thioredoxin pathway
1. THIOREDOXIN-REDUCT-NADPH-RXN:Thioredoxin reductase (NADPH), EC 1.8.1.9
   H+ + NADPH + Oxidized thioredoxin => Reduced thioredoxin + NADP  (p_00)
2. THIOREDOXIN-REDUCT-NADPH-RXN:Thioredoxin reductase (NADPH), EC 1.8.1.9
   H+ + NADPH + Oxidized thioredoxin => Reduced thioredoxin + NADP  (p_12)

xylan biosynthesis
1. RXN-9104:NIL, EC 2.4.2.24
   UDP-D-XYLOSE => 0.5 UDP + XYLAN + 0.5 H+ + 0.5 aUDP  (c_00)
2. RXN-9104:NIL, EC 2.4.2.24
   UDP-D-XYLOSE => 0.5 UDP + XYLAN + 0.5 H+ + 0.5 aUDP  (c_12)

PRPP biosynthesis I
1. PRPPSYN-RXN:NIL, EC 2.7.6.1
   RIBOSE_5P + 0.9 ATP + 0.1 aATP => 0.8 PRPP + 0.2 aPRPP + 0.9 H+ + AMP  (p_00)
2. PRPPSYN-RXN:NIL, EC 2.7.6.1
   RIBOSE_5P + 0.9 ATP + 0.1 aATP => 0.8 PRPP + 0.2 aPRPP + 0.9 H+ + AMP  (p_12)

alanine degradation II (to D-lactate)
1. GLUTAMATE-DEHYDROGENASE-RXN:Glutamate dehydrogenase, EC 1.4.1.2
   NAD + GLT + H2O => 2-KETOGLUTARATE + NADH + AMMONIUM + H+  (m_00)
2. GLUTAMATE-DEHYDROGENASE-RXN:Glutamate dehydrogenase, EC 1.4.1.2
   NAD + GLT + H2O => 2-KETOGLUTARATE + NADH + AMMONIUM + H+  (m_12)

gluconeogenesis
1. MALIC-NAD-RXN:Malate dehydrogenase (oxaloacetate decarboxylating), EC 1.1.1.38
   MAL + NAD => NADH + PYRUVATE + CARBON-DIOXIDE  (m_00)
2. MALIC-NAD-RXN:Malate dehydrogenase (oxaloacetate decarboxylating), EC 1.1.1.38
   MAL + NAD => NADH + PYRUVATE + CARBON-DIOXIDE  (m_12)

chlorophyll less_thanigreater_thanaless_than/igreater_than biosynthesis I
1. RXN1F-66:NIL, EC 2.5.1.62
   0.8 PHYTYL-PYROPHOSPHATE + CHLOROPHYLLIDE-A + 0.2 aPHYTYL-PYROPHOSPHATE_p <=> CHLOROPHYLL-A + 0.55 PPI + 0.65 H+ + 0.45 bPPI  (p_00)
2. RXN1F-66:NIL, EC 2.5.1.62
   0.8 PHYTYL-PYROPHOSPHATE + CHLOROPHYLLIDE-A + 0.2 aPHYTYL-PYROPHOSPHATE_p <=> CHLOROPHYLL-A + 0.55 PPI + 0.65 H+ + 0.45 bPPI  (p_12)

sulfite oxidation IV
1. SULFITE-OXIDASE-RXN:Sulfite oxidase, EC 1.8.3.1
   0.83 SO3 + H2O + 0.17 aSO3 + OXYGEN-MOLECULE => SULFATE + HYDROGEN-PEROXIDE + 0.17 H+  (m_00)
2. SULFITE-OXIDASE-RXN:Sulfite oxidase, EC 1.8.3.1
   0.83 SO3 + H2O + 0.17 aSO3 + OXYGEN-MOLECULE => SULFATE + HYDROGEN-PEROXIDE + 0.17 H+  (m_12)

Fe(III)-reduction and Fe(II) transport
1. FERRIC-CHELATE-REDUCTASE-RXN:Ferric-chelate reductase, EC 1.16.1.7
   2 FeIII + NADH => NAD + H+ + 2 FeII  (c_00)
2. FERRIC-CHELATE-REDUCTASE-RXN:Ferric-chelate reductase, EC 1.16.1.7
   2 FeIII + NADH => NAD + H+ + 2 FeII  (c_12)

phosphatidylethanolamine biosynthesis II
1. ETHANOLAMINEPHOSPHOTRANSFERASE-RXN:Ethanolaminephosphotransferase, EC 2.7.8.1
   CDP-ETHANOLAMINE [m_00] + DIACYLGLYCEROL [r_00] => L-1-PHOSPHATIDYL-ETHANOLAMINE [r_00] + CMP [m_00] + 3 H+ [c_00]
2. ETHANOLAMINEPHOSPHOTRANSFERASE-RXN:Ethanolaminephosphotransferase, EC 2.7.8.1
   CDP-ETHANOLAMINE [m_12] + DIACYLGLYCEROL [r_12] => L-1-PHOSPHATIDYL-ETHANOLAMINE [r_12] + CMP [m_12] + 3 H+ [c_12]

formylTHF biosynthesis II
1. THYMIDYLATESYN-RXN:Thymidylate synthase, EC 2.1.1.45
   METHYLENE-THF + DUMP => dTMP + DIHYDROFOLATE  (m_00)
2. THYMIDYLATESYN-RXN:Thymidylate synthase, EC 2.1.1.45
   METHYLENE-THF + DUMP => dTMP + DIHYDROFOLATE  (m_12)

acetyl-CoA biosynthesis (from citrate)
1. ATP-CITRATE-PRO-S--LYASE-RXN:ATP-citrate (pro-S-)-lyase, EC 2.3.3.8
   0.45 H+ + CO-A + CIT + 0.65 ATP + 0.35 aATP => ACETYL-COA + 0.5 ADP + OXALACETIC_ACID + 0.5 aADP + 0.3 aPi + 0.7 Pi  (c_00)
2. ATP-CITRATE-PRO-S--LYASE-RXN:ATP-citrate (pro-S-)-lyase, EC 2.3.3.8
   0.45 H+ + CO-A + CIT + 0.65 ATP + 0.35 aATP => ACETYL-COA + 0.5 ADP + OXALACETIC_ACID + 0.5 aADP + 0.3 aPi + 0.7 Pi  (c_12)

phenylalanine biosynthesis II
1. CARBOXYCYCLOHEXADIENYL-DEHYDRATASE-RXN:Carboxycyclohexadienyl dehydratase, EC 4.2.1.91
   CPD-659 + H+ => PHE + CARBON-DIOXIDE + H2O  (p_00)
2. CARBOXYCYCLOHEXADIENYL-DEHYDRATASE-RXN:Carboxycyclohexadienyl dehydratase, EC 4.2.1.91
   CPD-659 + H+ => PHE + CARBON-DIOXIDE + H2O  (p_12)

citrulline biosynthesis
1. GLUTKIN-RXN:Glutamate 5-kinase, EC 2.7.2.11
   GLT + 0.65 ATP + 0.35 aATP => 0.5 aADP + 0.91 L-GLUTAMATE-5-P + 0.76 H+ + 0.09 aL-GLUTAMATE-5-P_c + 0.5 ADP  (c_00)
2. GLUTKIN-RXN:Glutamate 5-kinase, EC 2.7.2.11
   GLT + 0.65 ATP + 0.35 aATP => 0.5 aADP + 0.91 L-GLUTAMATE-5-P + 0.76 H+ + 0.09 aL-GLUTAMATE-5-P_c + 0.5 ADP  (c_12)

lipid-independent phytate biosynthesis
1. MYO-INOSITOL-1-PHOSPHATE-SYNTHASE-RXN:myo-inositol-1-phosphate synthase, EC 5.5.1.4
   GLC-6-P => 1-L-MYO-INOSITOL-1-P  (c_00)
2. MYO-INOSITOL-1-PHOSPHATE-SYNTHASE-RXN:myo-inositol-1-phosphate synthase, EC 5.5.1.4
   GLC-6-P => 1-L-MYO-INOSITOL-1-P  (c_12)

oxidative ethanol degradation III
1. RXN66-1:NIL, EC 1.11.1.6
   HYDROGEN-PEROXIDE + ETOH => 2 H2O + ACETALD  (c_00)
2. RXN66-1:NIL, EC 1.11.1.6
   HYDROGEN-PEROXIDE + ETOH => 2 H2O + ACETALD  (c_12)